Glycerophospholipid metabolism in Aspergillus flavus
Subsystem of Aspergillus_flavus_NRRL_21882_GCA_002443195.2-O--171.26115694713243 (zoey-rw/soil_microbe_GEMs), a genome-scale metabolic model of Aspergillus flavus. It holds 10 reactions and 6 genes.
The model file names no subsystems; reactions are grouped by the subsystem or pathway that their identifiers have in BiGG, VMH, KEGG or MetaCyc, so a group may be only a fragment of its pathway.

reaction | equation | compartment | EC | gene rule | PMID
S-adenosyl-L-methionine:phosphatidylethanolamine N-methyltransferase (2.1.1.17) | S-adenosyl-L-methionine zwitterion + phosphatidylethanolamine zwitterion <-> S-adenosyl-L-homocysteine zwitterion + 2 H+ + phosphatidyl-N-methylethanolamine | cytosol | 2.1.1.17 | RAQ51614.1 | -
S-adenosyl-L-methionine:phosphatidyl-N-methylethanolamine N-methyltransferase (2.1.1.16|2.1.1.71) | S-adenosyl-L-methionine zwitterion + phosphatidyl-N-methylethanolamine <-> S-adenosyl-L-homocysteine zwitterion + 2 H+ + phosphatidyl-N,N-dimethylethanolamine | cytosol | 2.1.1.16, 2.1.1.71 | RAQ41416.1 | -
S-adenosyl-L-methionine:phosphatidyl-N-dimethylethanolamine N-methyltransferase (2.1.1.16|2.1.1.71) | S-adenosyl-L-methionine zwitterion + phosphatidyl-N,N-dimethylethanolamine <-> S-adenosyl-L-homocysteine zwitterion + H+ + 1,2-diacyl-sn-glycero-3-phosphocholine | cytosol | 2.1.1.16, 2.1.1.71 | RAQ41416.1 | -
acyl-CoA:sn-glycerol-3-phosphate 2-O-acyltransferase (2.3.1.198) | acyl-CoA + sn-glycerol 3-phosphate(2-) + 2 H+ -> coenzyme A(4-) + a 2-acyl-sn-glycerol 3-phosphate | cytosol | 2.3.1.198 | - | -
Acyl-CoA:2-acyl-sn-glycerol-3-phosphate O-acyltransferase (2.3.1.52) | a 2-acyl-sn-glycerol 3-phosphate + acyl-CoA -> coenzyme A(4-) + 2 H+ + phosphatidate | cytosol | 2.3.1.52 | - | -
CTP:phosphatidate cytidyltransferase (2.7.7.41) | CTP(4-) + H+ + phosphatidate -> CDP-diacylglycerol(2-) + diphosphate(3-) | cytosol | 2.7.7.41 | RAQ46057.1 | -
CTP:choline-phosphate cytidylyltransferase (2.7.7.15) | choline phosphate(1-) + CTP(4-) + H+ -> CDP-choline(1-) + diphosphate(3-) | cytosol | 2.7.7.15 | RAQ55845.1 | -
CTP:phosphatidate cytidyltransferase (2.7.7.41) | CTP(4-) + H+ + phosphatidate -> CDP-diacylglycerol(2-) + diphosphate(3-) | mitochondrion | 2.7.7.41 | RAQ46057.1 | -
CDP-diacylglycerol:sn-glycerol-3-phosphate 3-phosphatidyltransferase (2.7.8.5) | CDP-diacylglycerol(2-) + sn-glycerol 3-phosphate(2-) -> CMP(2-) + 1-(3-sn-phosphatidyl)-sn-glycerol 3-phosphate + H+ | mitochondrion | 2.7.8.5 | RAQ53198.1 | -
Phosphatidylglycerophosphate phosphohydrolase (3.1.3.27) | water + 1-(3-sn-phosphatidyl)-sn-glycerol 3-phosphate -> phosphatidylglycerol(1-) + hydrogenphosphate | mitochondrion | 3.1.3.27 | RAQ54368.1 | -